One subsystem of Path2Models BMID000000141026, a genome-scale metabolic model of Methylococcus capsulatus (strain ATCC 33009 / NCIMB 11132 / Bath): 4 reactions and 3 genes.
The model assigns no subsystems; reactions are grouped by the KEGG pathway of their KEGG reaction, so a group may be only a fragment of its pathway. Arrows are two-way because the pipeline did not curate directions.

1. D-glyceraldehyde-3-phosphate aldose-ketose-isomerase, EC 5.3.1.1
   glycerone phosphate <-> D-glyceraldehyde 3-phosphate  (intracellular)
   Genes: tpiA [MCA0674]

2. 1D-myo-Inositol 3-phosphate phosphohydrolase, EC 3.1.3.25
   H2O + 1D-myo-inositol 3-phosphate(2-) <-> myo-inositol + phosphate  (intracellular)
   Genes: MCA_RS12120 [MCA2471] or MCA_RS12775 [MCA2609]

3. 1D-myo-Inositol 4-phosphate phosphohydrolase, EC 3.1.3.25
   H2O + 1D-myo-inositol 4-phosphate(2-) <-> myo-inositol + phosphate  (intracellular)
   Genes: MCA_RS12120 [MCA2471] or MCA_RS12775 [MCA2609]

4. 1D-myo-Inositol 1-phosphate phosphohydrolase, EC 3.1.3.25
   H2O + 1D-myo-inositol 1-phosphate(2-) <-> myo-inositol + phosphate  (intracellular)
   Genes: MCA_RS12120 [MCA2471] or MCA_RS12775 [MCA2609]

Subsystem: Inositol phosphate metabolism